A KEGG organism pathway
Organism: Selenomonas sp. TAMA-11512 (Prokaryotes > Bacteria > other Bacillota > Selenomonas)
Genes are placed on KEGG's reference pathway by orthology. The organism may not use every step.
Only part of this genome's gene assignments is listed here. (part 2 of 5)

Reaction sequence 15:
4. D-glycero-beta-D-manno-Heptose 1-phosphate <=> ADP-D-glycero-beta-D-manno-heptose. ATP + D-glycero-beta-D-manno-Heptose 1-phosphate <=> Diphosphate + ADP-D-glycero-beta-D-manno-heptose (R05644, EC 2.7.7.70). Catalysed by D-glycero-beta-D-manno-heptose 1-phosphate adenylyltransferase: rfaE2 (TAMA11512_18180).
5. ADP-D-glycero-beta-D-manno-heptose <=> ADP-L-glycero-beta-D-manno-heptose (R05176, EC 5.1.3.20). Catalysed by ADP-L-glycero-D-manno-heptose 6-epimerase: rfaD (TAMA11512_18140).

Reaction sequence 16:
1. Pantothenate <=> D-4'-Phosphopantothenate. ATP + Pantothenate <=> ADP + D-4'-Phosphopantothenate (R03018, EC 2.7.1.33). Catalysed by type III pantothenate kinase: TAMA11512_06880.
2. D-4'-Phosphopantothenate <=> (R)-4'-Phosphopantothenoyl-L-cysteine. CTP + D-4'-Phosphopantothenate + L-Cysteine <=> CMP + Diphosphate + (R)-4'-Phosphopantothenoyl-L-cysteine (R04231, EC 6.3.2.5). Catalysed by phosphopantothenoylcysteine decarboxylase / phosphopantothenate---cysteine ligase: coaBC (TAMA11512_07190).
3. (R)-4'-Phosphopantothenoyl-L-cysteine <=> Pantetheine 4'-phosphate. (R)-4'-Phosphopantothenoyl-L-cysteine <=> Pantetheine 4'-phosphate + CO2 (R03269, EC 4.1.1.36). Catalysed by phosphopantothenoylcysteine decarboxylase / phosphopantothenate---cysteine ligase: coaBC.
4. Pantetheine 4'-phosphate <=> Dephospho-CoA. ATP + Pantetheine 4'-phosphate <=> Diphosphate + Dephospho-CoA (R03035, EC 2.7.7.3). Catalysed by pantetheine-phosphate adenylyltransferase: coaD (TAMA11512_18720).
5. Dephospho-CoA <=> CoA. ATP + Dephospho-CoA <=> ADP + CoA (R00130, EC 2.7.1.24). Catalysed by dephospho-CoA kinase: coaE (TAMA11512_14690).

Reaction sequence 17:
1. IMP <=> N6-(1,2-Dicarboxyethyl)-AMP. GTP + IMP + L-Aspartate <=> GDP + Orthophosphate + N6-(1,2-Dicarboxyethyl)-AMP (R01135, EC 6.3.4.4). Catalysed by adenylosuccinate synthase: TAMA11512_03860.
2. N6-(1,2-Dicarboxyethyl)-AMP <=> AMP. N6-(1,2-Dicarboxyethyl)-AMP <=> Fumarate + AMP (R01083, EC 4.3.2.2). Catalysed by adenylosuccinate lyase: purB (TAMA11512_03870).
3. AMP <=> ADP. ATP + AMP <=> 2 ADP (R00127, EC 2.7.4.3). Catalysed by adenylate kinase: TAMA11512_15990.
4. ADP <=> ATP. ATP + NDP <=> ADP + Nucleoside triphosphate (R00331, EC 2.7.4.6). Catalysed by nucleoside-diphosphate kinase: ndk.

Reaction sequence 18:
1. L-Arginine <=> Agmatine. L-Arginine <=> Agmatine + CO2 (R00566, EC 4.1.1.19). Catalysed by arginine decarboxylase: TAMA11512_15750, TAMA11512_21160.
2. Agmatine <=> Putrescine. Agmatine + H2O <=> Putrescine + Urea (R01157, EC 3.5.3.11). Catalysed by agmatinase: speB_1 (TAMA11512_11610), speB_2 (TAMA11512_15730).
3. New starting compound: S-Adenosyl-L-methionine <=> S-Adenosylmethioninamine. S-Adenosyl-L-methionine + H+ <=> S-Adenosylmethioninamine + CO2 (R00178, EC 4.1.1.50). Catalysed by S-adenosylmethionine decarboxylase: TAMA11512_14140, speD (TAMA11512_15760).
4. S-Adenosylmethioninamine + Putrescine <=> Spermidine. S-Adenosylmethioninamine + Putrescine <=> 5'-Methylthioadenosine + Spermidine (R01920, EC 2.5.1.16). Catalysed by spermidine synthase: speE (TAMA11512_15740).

Reaction sequence 19:
1. D-Ribulose 5-phosphate <=> D-Arabinose 5-phosphate. D-Arabinose 5-phosphate <=> D-Ribulose 5-phosphate (R01530, EC 5.3.1.13). Catalysed by arabinose-5-phosphate isomerase: TAMA11512_19660.
2. D-Arabinose 5-phosphate <=> 3-Deoxy-D-manno-octulosonate 8-phosphate. 3-Deoxy-D-manno-octulosonate 8-phosphate + Orthophosphate <=> Phosphoenolpyruvate + D-Arabinose 5-phosphate + H2O (R03254, EC 2.5.1.55). Catalysed by 2-dehydro-3-deoxyphosphooctonate aldolase (KDO 8-P synthase): kdsA (TAMA11512_19670).
3. 3-Deoxy-D-manno-octulosonate 8-phosphate <=> 3-Deoxy-D-manno-octulosonate. 3-Deoxy-D-manno-octulosonate 8-phosphate + H2O <=> 3-Deoxy-D-manno-octulosonate + Orthophosphate (R03350, EC 3.1.3.45). Catalysed by 3-deoxy-D-manno-octulosonate 8-phosphate phosphatase (KDO 8-P phosphatase): TAMA11512_19650.
4. 3-Deoxy-D-manno-octulosonate <=> CMP-3-deoxy-D-manno-octulosonate. CTP + 3-Deoxy-D-manno-octulosonate <=> Diphosphate + CMP-3-deoxy-D-manno-octulosonate (R03351, EC 2.7.7.38). Catalysed by 3-deoxy-manno-octulosonate cytidylyltransferase (CMP-KDO synthetase): kdsB (TAMA11512_19680).

Reaction sequence 20:
1. Tetrahydrofolate <=> 5,10-Methylenetetrahydrofolate. 5,10-Methylenetetrahydrofolate + Glycine + H2O <=> Tetrahydrofolate + L-Serine (R00945, EC 2.1.2.1). Catalysed by glycine hydroxymethyltransferase: TAMA11512_01570.
2. 5,10-Methylenetetrahydrofolate <=> 5,10-Methenyltetrahydrofolate. 5,10-Methylenetetrahydrofolate + NADP+ <=> 5,10-Methenyltetrahydrofolate + NADPH (R01220, EC 1.5.1.5). Catalysed by methylenetetrahydrofolate dehydrogenase (NADP+) / methenyltetrahydrofolate cyclohydrolase: folD (TAMA11512_07590).
3. 5,10-Methenyltetrahydrofolate <=> 10-Formyltetrahydrofolate. 5,10-Methenyltetrahydrofolate + H2O <=> 10-Formyltetrahydrofolate + H+ (R01655, EC 3.5.4.9). Catalysed by methylenetetrahydrofolate dehydrogenase (NADP+) / methenyltetrahydrofolate cyclohydrolase: folD.
4. 10-Formyltetrahydrofolate <=> Tetrahydrofolate. Tetrahydrofolate + Formate + ATP <=> ADP + Orthophosphate + 10-Formyltetrahydrofolate (R00943, EC 6.3.4.3). Catalysed by formate--tetrahydrofolate ligase: TAMA11512_07600.

Reaction sequence 21:
1. D-Ribulose 5-phosphate + Formaldehyde <=> D-arabino-Hex-3-ulose 6-phosphate (R05338, EC 4.1.2.43). Catalysed by 3-hexulose-6-phosphate synthase: TAMA11512_05190.
2. D-arabino-Hex-3-ulose 6-phosphate <=> D-Fructose 6-phosphate (R05339, EC 5.3.1.27). Catalysed by 6-phospho-3-hexuloisomerase: hxlB_1 (TAMA11512_05200), hxlB_2 (TAMA11512_20900), hxlB_3 (TAMA11512_23670).
3. D-Fructose 6-phosphate <=> D-Fructose 1,6-bisphosphate. Reaction R00756 (pfkA_1, pfkA_2, pfp), as in step 3 of reaction sequence 5.
4. D-Fructose 1,6-bisphosphate <=> D-Glyceraldehyde 3-phosphate. Reaction R01068 (TAMA11512_16950, TAMA11512_01110, TAMA11512_04600, TAMA11512_12090), as in step 4 of reaction sequence 5.

Reaction sequence 22:
1. 3-Methyl-2-oxobutanoic acid + Acetyl-CoA <=> alpha-Isopropylmalate. alpha-Isopropylmalate + CoA <=> Acetyl-CoA + 3-Methyl-2-oxobutanoic acid + H2O (R01213, EC 2.3.3.13). Catalysed by 2-isopropylmalate synthase: TAMA11512_10390.
2. alpha-Isopropylmalate => (2R,3S)-3-Isopropylmalate. alpha-Isopropylmalate <=> 2-Isopropylmaleate + H2O (R03968, EC 4.2.1.33). Catalysed by 3-isopropylmalate/(R)-2-methylmalate dehydratase large subunit: leuC (TAMA11512_10440); 3-isopropylmalate/(R)-2-methylmalate dehydratase small subunit: leuD (TAMA11512_10450). Then: (2R,3S)-3-Isopropylmalate <=> 2-Isopropylmaleate + H2O (R04001, EC 4.2.1.33). Catalysed by 3-isopropylmalate/(R)-2-methylmalate dehydratase large subunit: leuC; 3-isopropylmalate/(R)-2-methylmalate dehydratase small subunit: leuD.
3. (2R,3S)-3-Isopropylmalate <=> 4-Methyl-2-oxopentanoate. (2R,3S)-3-Isopropylmalate + NAD+ <=> (2S)-2-Isopropyl-3-oxosuccinate + NADH + H+ (R04426, EC 1.1.1.85). Catalysed by 3-isopropylmalate dehydrogenase: leuB (TAMA11512_10460). Then: 4-Methyl-2-oxopentanoate + CO2 <=> (2S)-2-Isopropyl-3-oxosuccinate (R01652). Non-enzymatic.

Reaction sequence 23:
1. D-Glucose 1-phosphate <=> dTDP-glucose. dTTP + D-Glucose 1-phosphate <=> Diphosphate + dTDP-glucose (R02328, EC 2.7.7.24). Catalysed by glucose-1-phosphate thymidylyltransferase: rfbA (TAMA11512_11440).
2. dTDP-glucose <=> dTDP-4-oxo-6-deoxy-D-glucose. dTDP-glucose <=> dTDP-4-oxo-6-deoxy-D-glucose + H2O (R06513, EC 4.2.1.46). Catalysed by dTDP-glucose 4,6-dehydratase: rfbB (TAMA11512_11460).
3. dTDP-4-oxo-6-deoxy-D-glucose <=> dTDP-4-dehydro-beta-L-rhamnose (R06514, EC 5.1.3.13). Catalysed by dTDP-4-dehydrorhamnose 3,5-epimerase: rfbC (TAMA11512_11450).
4. dTDP-4-dehydro-beta-L-rhamnose <=> dTDP-L-rhamnose. dTDP-L-rhamnose + NADP+ <=> dTDP-4-dehydro-beta-L-rhamnose + NADPH + H+ (R02777, EC 1.1.1.133). Catalysed by dTDP-4-dehydrorhamnose reductase: rfbD (TAMA11512_20680).

Reaction sequence 24 (genes listed for only part of it):
1. D-Glucose 1-phosphate <=> UDP-glucose. UTP + D-Glucose 1-phosphate <=> Diphosphate + UDP-glucose (R00289, EC 2.7.7.9). Catalysed by UTP--glucose-1-phosphate uridylyltransferase: galU (TAMA11512_20610).
2. UDP-glucose <=> Amylose. Reaction R00292.
3. From the substrate of step 1: D-Glucose 1-phosphate <=> ADP-glucose. ATP + D-Glucose 1-phosphate <=> Diphosphate + ADP-glucose (R00948, EC 2.7.7.27). Catalysed by glucose-1-phosphate adenylyltransferase: glgC (TAMA11512_07400), glgD (TAMA11512_07410).
4. ADP-glucose <=> Amylose. ADP-glucose + Amylose <=> ADP + Amylose (R02421, EC 2.4.1.21). Catalysed by starch synthase: glgA (TAMA11512_07440).
5. Amylose <=> Starch (R02110, EC 2.4.1.18). Catalysed by 1,4-alpha-glucan branching enzyme: glgB (TAMA11512_07430).

Reaction sequence 25:
1. 5-(2-Hydroxyethyl)-4-methylthiazole <=> 4-Methyl-5-(2-phosphooxyethyl)thiazole. ATP + 5-(2-Hydroxyethyl)-4-methylthiazole <=> ADP + 4-Methyl-5-(2-phosphooxyethyl)thiazole (R04448, EC 2.7.1.50). Catalysed by hydroxyethylthiazole kinase: thiM (TAMA11512_20760).
2. New starting compound: 4-Amino-5-hydroxymethyl-2-methylpyrimidine <=> 4-Amino-2-methyl-5-(phosphooxymethyl)pyrimidine. ATP + 4-Amino-5-hydroxymethyl-2-methylpyrimidine <=> ADP + 4-Amino-2-methyl-5-(phosphooxymethyl)pyrimidine (R03471, EC 2.7.1.49). Catalysed by hydroxymethylpyrimidine kinase / phosphomethylpyrimidine kinase / thiamine-phosphate diphosphorylase: thiD (TAMA11512_20770).
3. 4-Amino-2-methyl-5-(phosphooxymethyl)pyrimidine <=> 4-Amino-5-hydroxymethyl-2-methylpyrimidine diphosphate. ATP + 4-Amino-2-methyl-5-(phosphooxymethyl)pyrimidine <=> ADP + 4-Amino-5-hydroxymethyl-2-methylpyrimidine diphosphate (R04509, EC 2.7.4.7). Catalysed by hydroxymethylpyrimidine kinase / phosphomethylpyrimidine kinase / thiamine-phosphate diphosphorylase: thiD.
4. 4-Amino-5-hydroxymethyl-2-methylpyrimidine diphosphate + 4-Methyl-5-(2-phosphooxyethyl)thiazole <=> Thiamin monophosphate. 4-Amino-5-hydroxymethyl-2-methylpyrimidine diphosphate + 4-Methyl-5-(2-phosphooxyethyl)thiazole <=> Diphosphate + Thiamin monophosphate (R03223, EC 2.5.1.3). Catalysed by thiamine-phosphate pyrophosphorylase: TAMA11512_03750; hydroxymethylpyrimidine kinase / phosphomethylpyrimidine kinase / thiamine-phosphate diphosphorylase: thiD.

Reaction sequence 26:
1. 3-Phospho-D-glycerate <=> 3-Phosphonooxypyruvate. 3-Phospho-D-glycerate + NAD+ <=> 3-Phosphonooxypyruvate + NADH + H+ (R01513, EC 1.1.1.95). Catalysed by D-3-phosphoglycerate dehydrogenase / 2-oxoglutarate reductase: serA (TAMA11512_04360), TAMA11512_19240, TAMA11512_23390.
2. 3-Phosphonooxypyruvate <=> O-Phospho-L-serine. O-Phospho-L-serine + 2-Oxoglutarate <=> 3-Phosphonooxypyruvate + L-Glutamate (R04173, EC 2.6.1.52). Catalysed by phosphoserine aminotransferase: serC (TAMA11512_18350).
3. O-Phospho-L-serine <=> L-Serine. O-Phospho-L-serine + H2O <=> L-Serine + Orthophosphate (R00582, EC 3.1.3.3). Catalysed by phosphoserine phosphatase: TAMA11512_20920; phosphoserine phosphatase: cobC (TAMA11512_14810).

Reaction sequence 27:
1. L-Glutamate <=> L-Glutamyl 5-phosphate. ATP + L-Glutamate <=> ADP + L-Glutamyl 5-phosphate (R00239, EC 2.7.2.11). Catalysed by glutamate 5-kinase: proB (TAMA11512_08580).
2. L-Glutamyl 5-phosphate <=> L-Glutamate 5-semialdehyde. L-Glutamate 5-semialdehyde + Orthophosphate + NADP+ <=> L-Glutamyl 5-phosphate + NADPH + H+ (R03313, EC 1.2.1.41). Catalysed by glutamate-5-semialdehyde dehydrogenase: TAMA11512_08590.
3. L-Glutamate 5-semialdehyde <=> (S)-1-Pyrroline-5-carboxylate. L-Glutamate 5-semialdehyde <=> (S)-1-Pyrroline-5-carboxylate + H2O (R03314). Non-enzymatic.
4. (S)-1-Pyrroline-5-carboxylate <=> L-Proline. L-Proline + NADP+ <=> (S)-1-Pyrroline-5-carboxylate + NADPH + H+ (R01251, EC 1.5.1.2). Catalysed by pyrroline-5-carboxylate reductase: proC (TAMA11512_08060).

Reaction sequence 28:
1. Nitrate <=> Nitrite. Nitrite + Acceptor + H2O <=> Nitrate + Reduced acceptor (R00798, EC 1.7.99.-). Catalysed by nitrate reductase / nitrite oxidoreductase, alpha subunit: TAMA11512_15600; nitrate reductase / nitrite oxidoreductase, beta subunit: narH (TAMA11512_15590); nitrate reductase gamma subunit: narI (TAMA11512_15570). Alternatively: Nitrate + Hydroquinone <=> Nitrite + Quinone + H2O (R09497, EC 1.7.5.1). Catalysed by nitrate reductase / nitrite oxidoreductase, alpha subunit: TAMA11512_15600; nitrate reductase / nitrite oxidoreductase, beta subunit: narH; nitrate reductase gamma subunit: narI.
2. Nitrite <=> Ammonia. Ammonia + 2 H2O + 6 Ferricytochrome c <=> Nitrite + 6 Ferrocytochrome c + 6 H+ (R05712, EC 1.7.2.2). Catalysed by nitrite reductase (cytochrome c-552): TAMA11512_05690; cytochrome c nitrite reductase small subunit: nrfH (TAMA11512_05680).

Reaction sequence 29:
1. Phosphatidate <=> CDP-diacylglycerol. CTP + Phosphatidate <=> Diphosphate + CDP-diacylglycerol (R01799, EC 2.7.7.41). Catalysed by phosphatidate cytidylyltransferase: TAMA11512_06940.
2. CDP-diacylglycerol <=> Phosphatidylserine. CDP-diacylglycerol + L-Serine <=> CMP + Phosphatidylserine (R01800, EC 2.7.8.8). Catalysed by CDP-diacylglycerol---serine O-phosphatidyltransferase: pssA (TAMA11512_10780).
3. Phosphatidylserine <=> Phosphatidylethanolamine. Phosphatidylserine <=> Phosphatidylethanolamine + CO2 (R02055, EC 4.1.1.65). Catalysed by phosphatidylserine decarboxylase: TAMA11512_10770.

Reaction sequence 30:
1. Carbamoyl phosphate + L-Ornithine <=> L-Citrulline. Carbamoyl phosphate + L-Ornithine <=> Orthophosphate + L-Citrulline (R01398, EC 2.1.3.3). Catalysed by ornithine carbamoyltransferase: argF (TAMA11512_09620).
2. L-Citrulline + L-Aspartate <=> N-(L-Arginino)succinate. ATP + L-Citrulline + L-Aspartate <=> AMP + Diphosphate + N-(L-Arginino)succinate (R01954, EC 6.3.4.5). Catalysed by argininosuccinate synthase: TAMA11512_09630.
3. N-(L-Arginino)succinate <=> L-Arginine + Fumarate. N-(L-Arginino)succinate <=> Fumarate + L-Arginine (R01086, EC 4.3.2.1). Catalysed by argininosuccinate lyase: argH_1 (TAMA11512_09640), argH_2 (TAMA11512_11600).

Reaction sequence 31:
1. Siroheme <=> 12,18-Didecarboxysiroheme. Siroheme <=> 12,18-Didecarboxysiroheme + 2 CO2 (R12000, EC 4.1.1.111). Catalysed by siroheme decarboxylase: ahbA (TAMA11512_11370), TAMA11512_11380.
2. 12,18-Didecarboxysiroheme <=> Fe-coproporphyrin III (R12001). Catalysed by Fe-coproporphyrin III synthase: nirJ1 (TAMA11512_16530).
3. Fe-coproporphyrin III <=> Heme. Fe-coproporphyrin III + 2 S-Adenosyl-L-methionine <=> Heme + 2 CO2 + 2 5'-Deoxyadenosine + 2 L-Methionine (R12002, EC 1.3.98.6). Catalysed by AdoMet-dependent heme synthase: nirJ2 (TAMA11512_16520).

Reaction sequence 32:
1. D-Mannose <=> D-Mannose 6-phosphate. ATP + D-Mannose <=> ADP + D-Mannose 6-phosphate (R01326, EC 2.7.1.1). Catalysed by hexokinase: TAMA11512_10000, TAMA11512_17300.
2. D-Mannose 6-phosphate <=> D-Mannose 1-phosphate (R01818, EC 5.4.2.8). Catalysed by phosphomannomutase: TAMA11512_20620.
3. D-Mannose 1-phosphate <=> GDP-mannose. GTP + D-Mannose 1-phosphate <=> Diphosphate + GDP-mannose (R00885, EC 2.7.7.13). Catalysed by mannose-1-phosphate guanylyltransferase / mannose-6-phosphate isomerase: TAMA11512_03150.

Reaction sequence 33:
1. L-Serine <=> O-Acetyl-L-serine. L-Serine + Acetyl-CoA <=> O-Acetyl-L-serine + CoA (R00586, EC 2.3.1.30). Catalysed by serine O-acetyltransferase: TAMA11512_15900.
2. O-Acetyl-L-serine + Hydrogen sulfide <=> L-Cysteine. O-Acetyl-L-serine + Hydrogen sulfide <=> L-Cysteine + Acetate (R00897, EC 2.5.1.47). Catalysed by cysteine synthase: cysK (TAMA11512_20050).

Reaction sequence 34:
1. GDP-mannose <=> GDP-4-dehydro-6-deoxy-D-mannose. GDP-mannose <=> GDP-4-dehydro-6-deoxy-D-mannose + H2O (R00888, EC 4.2.1.47). Catalysed by GDPmannose 4,6-dehydratase: gmd (TAMA11512_03130).
2. GDP-4-dehydro-6-deoxy-D-mannose <=> GDP-L-fucose. GDP-L-fucose + NADP+ <=> GDP-4-dehydro-6-deoxy-D-mannose + NADPH + H+ (R05692, EC 1.1.1.271). Catalysed by GDP-L-fucose synthase: TAMA11512_03140.

Reaction sequence 35 (genes listed for only part of it):
1. 5-Phospho-alpha-D-ribose 1-diphosphate + L-Glutamine <=> 5-Phosphoribosylamine. 5-Phosphoribosylamine + Diphosphate + L-Glutamate <=> L-Glutamine + 5-Phospho-alpha-D-ribose 1-diphosphate + H2O (R01072, EC 2.4.2.14). Catalysed by amidophosphoribosyltransferase: purF (TAMA11512_14100).
2. 5-Phosphoribosylamine <=> 5'-Phosphoribosylglycinamide. ATP + 5-Phosphoribosylamine + Glycine <=> ADP + Orthophosphate + 5'-Phosphoribosylglycinamide (R04144, EC 6.3.4.13). Catalysed by phosphoribosylamine---glycine ligase: purD (TAMA11512_10890).
3. 5'-Phosphoribosylglycinamide <=> 5'-Phosphoribosyl-N-formylglycinamide. 10-Formyltetrahydrofolate + 5'-Phosphoribosylglycinamide <=> Tetrahydrofolate + 5'-Phosphoribosyl-N-formylglycinamide (R04325, EC 2.1.2.2). Catalysed by phosphoribosylglycinamide formyltransferase 1: purN (TAMA11512_10870).
4. 5'-Phosphoribosyl-N-formylglycinamide <=> 2-(Formamido)-N1-(5'-phosphoribosyl)acetamidine. ATP + 5'-Phosphoribosyl-N-formylglycinamide + L-Glutamine + H2O <=> ADP + Orthophosphate + 2-(Formamido)-N1-(5'-phosphoribosyl)acetamidine + L-Glutamate (R04463, EC 6.3.5.3). Catalysed by phosphoribosylformylglycinamidine synthase: TAMA11512_12200.
5. 2-(Formamido)-N1-(5'-phosphoribosyl)acetamidine <=> Aminoimidazole ribotide. ATP + 2-(Formamido)-N1-(5'-phosphoribosyl)acetamidine <=> ADP + Orthophosphate + Aminoimidazole ribotide (R04208, EC 6.3.3.1). Catalysed by phosphoribosylformylglycinamidine cyclo-ligase: purM (TAMA11512_10860).
6. Aminoimidazole ribotide <=> 5-Carboxyamino-1-(5-phospho-D-ribosyl)imidazole. Reaction R07404.
7. 5-Carboxyamino-1-(5-phospho-D-ribosyl)imidazole <=> 1-(5-Phospho-D-ribosyl)-5-amino-4-imidazolecarboxylate (R07405, EC 5.4.99.18). Catalysed by 5-(carboxyamino)imidazole ribonucleotide mutase: purE (TAMA11512_10840).
8. 1-(5-Phospho-D-ribosyl)-5-amino-4-imidazolecarboxylate <=> 1-(5'-Phosphoribosyl)-5-amino-4-(N-succinocarboxamide)-imidazole. ATP + 1-(5-Phospho-D-ribosyl)-5-amino-4-imidazolecarboxylate + L-Aspartate <=> ADP + Orthophosphate + 1-(5'-Phosphoribosyl)-5-amino-4-(N-succinocarboxamide)-imidazole (R04591, EC 6.3.2.6). Catalysed by phosphoribosylaminoimidazole-succinocarboxamide synthase: TAMA11512_10850.
9. 1-(5'-Phosphoribosyl)-5-amino-4-(N-succinocarboxamide)-imidazole <=> 1-(5'-Phosphoribosyl)-5-amino-4-imidazolecarboxamide. 1-(5'-Phosphoribosyl)-5-amino-4-(N-succinocarboxamide)-imidazole <=> Fumarate + 1-(5'-Phosphoribosyl)-5-amino-4-imidazolecarboxamide (R04559, EC 4.3.2.2). Catalysed by adenylosuccinate lyase: purB.
10. 1-(5'-Phosphoribosyl)-5-amino-4-imidazolecarboxamide <=> 1-(5'-Phosphoribosyl)-5-formamido-4-imidazolecarboxamide. 10-Formyltetrahydrofolate + 1-(5'-Phosphoribosyl)-5-amino-4-imidazolecarboxamide <=> Tetrahydrofolate + 1-(5'-Phosphoribosyl)-5-formamido-4-imidazolecarboxamide (R04560, EC 2.1.2.3). Catalysed by phosphoribosylaminoimidazolecarboxamide formyltransferase / IMP cyclohydrolase: TAMA11512_01280.
11. 1-(5'-Phosphoribosyl)-5-formamido-4-imidazolecarboxamide <=> IMP. IMP + H2O <=> 1-(5'-Phosphoribosyl)-5-formamido-4-imidazolecarboxamide (R01127, EC 3.5.4.10). Catalysed by phosphoribosylaminoimidazolecarboxamide formyltransferase / IMP cyclohydrolase: TAMA11512_01280.

Reaction sequence 36 (genes listed for only part of it):
1. CO2 + D-Ribulose 1,5-bisphosphate <=> 3-Phospho-D-glycerate. Reaction R00024.
2. 3-Phospho-D-glycerate <=> 3-Phospho-D-glyceroyl phosphate. Reaction R01512 (TAMA11512_03290), as in step 7 of reaction sequence 5.
3. 3-Phospho-D-glyceroyl phosphate <=> D-Glyceraldehyde 3-phosphate. Reaction R01061 (gap), as in step 6 of reaction sequence 5.
4. D-Glyceraldehyde 3-phosphate <=> Glycerone phosphate. Reaction R01015 (tpiA, TAMA11512_04610, TAMA11512_17570), as in step 5 of reaction sequence 5.
5. D-Glyceraldehyde 3-phosphate + Glycerone phosphate <=> D-Fructose 1,6-bisphosphate. Reaction R01068 (TAMA11512_16950, TAMA11512_01110, TAMA11512_04600, TAMA11512_12090), as in step 4 of reaction sequence 5.
6. D-Fructose 1,6-bisphosphate <=> D-Fructose 6-phosphate. Reaction R00762 (TAMA11512_02640), as in step 8 of reaction sequence 7.
7. D-Fructose 6-phosphate + D-Glyceraldehyde 3-phosphate <=> D-Erythrose 4-phosphate + D-Xylulose 5-phosphate (R01067, EC 2.2.1.1). Catalysed by transketolase: TAMA11512_01810, TAMA11512_01820, TAMA11512_17560, TAMA11512_18950, TAMA11512_18960, TAMA11512_22050, TAMA11512_22060, TAMA11512_23300, TAMA11512_23310, TAMA11512_23450, TAMA11512_23460.
8. D-Erythrose 4-phosphate + Glycerone phosphate <=> Sedoheptulose 1,7-bisphosphate. Sedoheptulose 1,7-bisphosphate <=> Glycerone phosphate + D-Erythrose 4-phosphate (R01829, EC 4.1.2.13). Catalysed by fructose-bisphosphate aldolase, class I: TAMA11512_16950; fructose-bisphosphate aldolase, class II: TAMA11512_01110, TAMA11512_04600, TAMA11512_12090.
9. From the product of step 7: D-Erythrose 4-phosphate + D-Fructose 6-phosphate <=> Sedoheptulose 7-phosphate + D-Glyceraldehyde 3-phosphate. Reaction R08575.
10. From the product of step 8: Sedoheptulose 1,7-bisphosphate <=> Sedoheptulose 7-phosphate. Reaction R01845.
11. Sedoheptulose 7-phosphate + D-Glyceraldehyde 3-phosphate <=> D-Ribose 5-phosphate + D-Xylulose 5-phosphate (R01641, EC 2.2.1.1). Catalysed by transketolase: TAMA11512_01810, TAMA11512_01820, TAMA11512_17560, TAMA11512_18950, TAMA11512_18960, TAMA11512_22050, TAMA11512_22060, TAMA11512_23300, TAMA11512_23310, TAMA11512_23450, TAMA11512_23460.
12. D-Ribose 5-phosphate <=> D-Ribulose 5-phosphate (R01056, EC 5.3.1.6). Catalysed by ribose 5-phosphate isomerase B: rpiB_1 (TAMA11512_05120), rpiB_2 (TAMA11512_17580), rpiB_3 (TAMA11512_23470).
13. From the product of step 11: D-Xylulose 5-phosphate <=> D-Ribulose 5-phosphate. D-Ribulose 5-phosphate <=> D-Xylulose 5-phosphate (R01529, EC 5.1.3.1). Catalysed by ribulose-phosphate 3-epimerase: rpe_1 (TAMA11512_08320), rpe_2 (TAMA11512_20910).
14. D-Ribulose 5-phosphate <=> D-Ribulose 1,5-bisphosphate. Reaction R01523.

Reaction sequence 37 (genes listed for only part of it):
1. GTP <=> Formamidopyrimidine nucleoside triphosphate. Reaction R00428 (folE, folE2), as in step 1 of reaction sequence 8.
2. Formamidopyrimidine nucleoside triphosphate <=> 2,5-Diaminopyrimidine nucleoside triphosphate. Reaction R05046 (folE, folE2), as in step 2 of reaction sequence 8.
3. 2,5-Diaminopyrimidine nucleoside triphosphate <=> 2,5-Diamino-6-(5'-triphosphoryl-3',4'-trihydroxy-2'-oxopentyl)-amino-4-oxopyrimidine. Reaction R05048 (folE, folE2), as in step 3 of reaction sequence 8.
4. 2,5-Diamino-6-(5'-triphosphoryl-3',4'-trihydroxy-2'-oxopentyl)-amino-4-oxopyrimidine <=> 7,8-Dihydroneopterin 3'-triphosphate. Reaction R04639 (folE, folE2), as in step 4 of reaction sequence 8.
5. 7,8-Dihydroneopterin 3'-triphosphate <=> Dihydroneopterin phosphate. Reaction R04638.
6. Dihydroneopterin phosphate <=> 7,8-Dihydroneopterin. Reaction R04621.
7. 7,8-Dihydroneopterin <=> 6-(Hydroxymethyl)-7,8-dihydropterin. 7,8-Dihydroneopterin <=> Glycolaldehyde + 6-(Hydroxymethyl)-7,8-dihydropterin (R03504, EC 4.1.2.25). Catalysed by 7,8-dihydroneopterin aldolase/epimerase/oxygenase: TAMA11512_05990, TAMA11512_19070.
8. 6-(Hydroxymethyl)-7,8-dihydropterin <=> 6-Hydroxymethyl-7,8-dihydropterin diphosphate. ATP + 6-(Hydroxymethyl)-7,8-dihydropterin <=> AMP + 6-Hydroxymethyl-7,8-dihydropterin diphosphate (R03503, EC 2.7.6.3). Catalysed by 2-amino-4-hydroxy-6-hydroxymethyldihydropteridine diphosphokinase: folK (TAMA11512_19060).
9. From the product of step 7: 6-(Hydroxymethyl)-7,8-dihydropterin <=> Dihydropteroate. 6-(Hydroxymethyl)-7,8-dihydropterin + 4-Aminobenzoate <=> Dihydropteroate + H2O (R03066, EC 2.5.1.15). Catalysed by dihydropteroate synthase: folP (TAMA11512_19080).
10. From the product of step 8: 6-Hydroxymethyl-7,8-dihydropterin diphosphate <=> Dihydropteroate. 6-Hydroxymethyl-7,8-dihydropterin diphosphate + 4-Aminobenzoate <=> Diphosphate + Dihydropteroate (R03067, EC 2.5.1.15). Catalysed by dihydropteroate synthase: folP.
11. Dihydropteroate <=> Dihydrofolate. ATP + Dihydropteroate + L-Glutamate <=> ADP + Orthophosphate + Dihydrofolate (R02237, EC 6.3.2.12, 6.3.2.17). Catalysed by dihydrofolate synthase / folylpolyglutamate synthase: TAMA11512_21030.
12. Dihydrofolate <=> Tetrahydrofolate. Reaction R00936 or R00939.

Reaction sequence 38 (genes listed for only part of it):
1. GTP <=> 2,5-Diamino-6-(5-phospho-D-ribosylamino)pyrimidin-4(3H)-one. GTP + 4 H2O <=> Formate + 2,5-Diamino-6-(5-phospho-D-ribosylamino)pyrimidin-4(3H)-one + 2 Orthophosphate (R00425, EC 3.5.4.25). Catalysed by 3,4-dihydroxy 2-butanone 4-phosphate synthase / GTP cyclohydrolase II: TAMA11512_15640.
2. 2,5-Diamino-6-(5-phospho-D-ribosylamino)pyrimidin-4(3H)-one <=> 5-Amino-6-(5'-phosphoribosylamino)uracil. 2,5-Diamino-6-(5-phospho-D-ribosylamino)pyrimidin-4(3H)-one + H2O <=> 5-Amino-6-(5'-phosphoribosylamino)uracil + Ammonia (R03459, EC 3.5.4.26). Catalysed by diaminohydroxyphosphoribosylaminopyrimidine deaminase / 5-amino-6-(5-phosphoribosylamino)uracil reductase: ribD (TAMA11512_15660).
3. 5-Amino-6-(5'-phosphoribosylamino)uracil <=> 5-Amino-6-(5'-phospho-D-ribitylamino)uracil. 5-Amino-6-(5'-phospho-D-ribitylamino)uracil + NADP+ <=> 5-Amino-6-(5'-phosphoribosylamino)uracil + NADPH + H+ (R03458, EC 1.1.1.193). Catalysed by diaminohydroxyphosphoribosylaminopyrimidine deaminase / 5-amino-6-(5-phosphoribosylamino)uracil reductase: ribD.
4. 5-Amino-6-(5'-phospho-D-ribitylamino)uracil <=> 5-Amino-6-(1-D-ribitylamino)uracil. Reaction R07280.
5. New starting compound: D-Ribulose 5-phosphate <=> L-3,4-Dihydroxybutan-2-one 4-phosphate. D-Ribulose 5-phosphate <=> L-3,4-Dihydroxybutan-2-one 4-phosphate + Formate (R07281, EC 4.1.99.12). Catalysed by 3,4-dihydroxy 2-butanone 4-phosphate synthase / GTP cyclohydrolase II: TAMA11512_15640.
6. 5-Amino-6-(1-D-ribitylamino)uracil + L-3,4-Dihydroxybutan-2-one 4-phosphate <=> 6,7-Dimethyl-8-(D-ribityl)lumazine. 5-Amino-6-(1-D-ribitylamino)uracil + L-3,4-Dihydroxybutan-2-one 4-phosphate <=> 6,7-Dimethyl-8-(D-ribityl)lumazine + 2 H2O + Orthophosphate (R04457, EC 2.5.1.78). Catalysed by 6,7-dimethyl-8-ribityllumazine synthase: ribH (TAMA11512_15630).
7. 6,7-Dimethyl-8-(D-ribityl)lumazine <=> Riboflavin. 2 6,7-Dimethyl-8-(D-ribityl)lumazine <=> Riboflavin + 5-Amino-6-(1-D-ribitylamino)uracil (R00066, EC 2.5.1.9). Catalysed by riboflavin synthase: TAMA11512_15650.
8. Riboflavin <=> FMN. ATP + Riboflavin <=> ADP + FMN (R00549, EC 2.7.1.26). Catalysed by riboflavin kinase / FMN adenylyltransferase: TAMA11512_10230.
9. FMN <=> FAD. ATP + FMN <=> Diphosphate + FAD (R00161, EC 2.7.7.2). Catalysed by riboflavin kinase / FMN adenylyltransferase: TAMA11512_10230.

Reaction sequence 39 (genes listed for only part of it):
1. UDP-N-acetyl-alpha-D-glucosamine <=> UDP-3-O-(3-hydroxytetradecanoyl)-N-acetylglucosamine. (3R)-3-Hydroxytetradecanoyl-[acyl-carrier protein] + UDP-N-acetyl-alpha-D-glucosamine <=> Acyl-carrier protein + UDP-3-O-(3-hydroxytetradecanoyl)-N-acetylglucosamine (R04567, EC 2.3.1.129). Catalysed by UDP-N-acetylglucosamine acyltransferase: lpxA (TAMA11512_19730).
2. UDP-3-O-(3-hydroxytetradecanoyl)-N-acetylglucosamine <=> UDP-3-O-(3-hydroxytetradecanoyl)-D-glucosamine. UDP-3-O-(3-hydroxytetradecanoyl)-N-acetylglucosamine + H2O <=> UDP-3-O-(3-hydroxytetradecanoyl)-D-glucosamine + Acetate (R04587, EC 3.5.1.108). Catalysed by UDP-3-O-[3-hydroxymyristoyl] N-acetylglucosamine deacetylase: lpxC (TAMA11512_19750).
3. UDP-3-O-(3-hydroxytetradecanoyl)-D-glucosamine <=> UDP-2,3-bis(3-hydroxytetradecanoyl)glucosamine. UDP-3-O-(3-hydroxytetradecanoyl)-D-glucosamine + (3R)-3-Hydroxytetradecanoyl-[acyl-carrier protein] <=> UDP-2,3-bis(3-hydroxytetradecanoyl)glucosamine + Acyl-carrier protein (R04550, EC 2.3.1.191). Catalysed by UDP-3-O-[3-hydroxymyristoyl] glucosamine N-acyltransferase: lpxD (TAMA11512_06830).
4. UDP-2,3-bis(3-hydroxytetradecanoyl)glucosamine <=> Lipid X. UDP-2,3-bis(3-hydroxytetradecanoyl)glucosamine + H2O <=> UMP + Lipid X (R04549, EC 3.6.1.54). Catalysed by UDP-2,3-diacylglucosamine hydrolase: lpxI (TAMA11512_19720).
5. UDP-2,3-bis(3-hydroxytetradecanoyl)glucosamine + Lipid X <=> Lipid A disaccharide. UDP-2,3-bis(3-hydroxytetradecanoyl)glucosamine + Lipid X <=> UDP + Lipid A disaccharide (R04606, EC 2.4.1.182). Catalysed by lipid-A-disaccharide synthase: lpxB (TAMA11512_19710).
6. Lipid A disaccharide <=> 2,3,2'3'-Tetrakis(3-hydroxytetradecanoyl)-D-glucosaminyl-1,6-beta-D-glucosamine 1,4'-bisphosphate. Reaction R04657.
7. 2,3,2'3'-Tetrakis(3-hydroxytetradecanoyl)-D-glucosaminyl-1,6-beta-D-glucosamine 1,4'-bisphosphate <=> 3-Deoxy-D-manno-octulosonyl-lipid IV(A). 2,3,2'3'-Tetrakis(3-hydroxytetradecanoyl)-D-glucosaminyl-1,6-beta-D-glucosamine 1,4'-bisphosphate + CMP-3-deoxy-D-manno-octulosonate <=> 3-Deoxy-D-manno-octulosonyl-lipid IV(A) + CMP (R04658, EC 2.4.99.12). Catalysed by 3-deoxy-D-manno-octulosonic-acid transferase: TAMA11512_19690.
8. 3-Deoxy-D-manno-octulosonyl-lipid IV(A) <=> KDO2-lipid IVA. 3-Deoxy-D-manno-octulosonyl-lipid IV(A) + CMP-3-deoxy-D-manno-octulosonate <=> KDO2-lipid IVA + CMP (R05074, EC 2.4.99.13). Catalysed by 3-deoxy-D-manno-octulosonic-acid transferase: TAMA11512_19690.
9. KDO2-lipid IVA <=> Lauroyl-KDO2-lipid IV(A). Dodecanoyl-[acyl-carrier protein] + KDO2-lipid IVA <=> Lauroyl-KDO2-lipid IV(A) + Acyl-carrier protein (R05146, EC 2.3.1.241). Catalysed by Kdo2-lipid IVA lauroyltransferase/acyltransferase: TAMA11512_14120, TAMA11512_19640.
10. Lauroyl-KDO2-lipid IV(A) <=> KDO2-lipid A. Reaction R05075.

Reaction sequence 40 (genes listed for only part of it):
1. beta-D-Glucose 6-phosphate <=> D-Glucono-1,5-lactone 6-phosphate. Reaction R02736 or R10907.
2. D-Glucono-1,5-lactone 6-phosphate <=> 6-Phospho-D-gluconate. Reaction R02035.
3. 6-Phospho-D-gluconate <=> D-Ribulose 5-phosphate. 6-Phospho-D-gluconate + NADP+ <=> D-Ribulose 5-phosphate + CO2 + NADPH + H+ (R01528, EC 1.1.1.44). Catalysed by 6-phosphogluconate dehydrogenase: gndA (TAMA11512_04910). Alternatively: 6-Phospho-D-gluconate + NAD+ <=> D-Ribulose 5-phosphate + CO2 + NADH + H+ (R10221, EC 1.1.1.343). Catalysed by 6-phosphogluconate dehydrogenase: gndA.
4. D-Ribulose 5-phosphate <=> D-Xylulose 5-phosphate. Reaction R01529 (rpe_1, rpe_2), as in step 13 of reaction sequence 36.
5. From the product of step 3: D-Ribulose 5-phosphate <=> D-Ribose 5-phosphate. Reaction R01056 (rpiB_1, rpiB_2, rpiB_3), as in step 12 of reaction sequence 36.
6. D-Ribose 5-phosphate + D-Xylulose 5-phosphate <=> Sedoheptulose 7-phosphate + D-Glyceraldehyde 3-phosphate. Reaction R01641 (TAMA11512_01810, TAMA11512_01820, TAMA11512_17560, TAMA11512_18950, TAMA11512_18960, TAMA11512_22050, TAMA11512_22060, TAMA11512_23300, TAMA11512_23310, TAMA11512_23450, TAMA11512_23460), as in step 11 of reaction sequence 36.
7. Sedoheptulose 7-phosphate + D-Glyceraldehyde 3-phosphate <=> D-Erythrose 4-phosphate + D-Fructose 6-phosphate. Reaction R08575.
8. D-Erythrose 4-phosphate + D-Xylulose 5-phosphate <=> D-Fructose 6-phosphate + D-Glyceraldehyde 3-phosphate. Reaction R01067 (TAMA11512_01810, TAMA11512_01820, TAMA11512_17560, TAMA11512_18950, TAMA11512_18960, TAMA11512_22050, TAMA11512_22060, TAMA11512_23300, TAMA11512_23310, TAMA11512_23450, TAMA11512_23460), as in step 7 of reaction sequence 36.
9. D-Fructose 6-phosphate <=> alpha-D-Glucose 6-phosphate. Reaction R13199 (TAMA11512_20600), as in step 2 of reaction sequence 5.
10. alpha-D-Glucose 6-phosphate <=> beta-D-Glucose 6-phosphate (R02739, EC 5.3.1.9). Catalysed by glucose-6-phosphate isomerase: TAMA11512_20600.

Reaction sequence 41 (genes listed for only part of it):
1. L-Aspartate <=> 4-Phospho-L-aspartate. Reaction R00480 (TAMA11512_15790), as in step 1 of reaction sequence 6.
2. 4-Phospho-L-aspartate <=> L-Aspartate 4-semialdehyde. Reaction R02291 (TAMA11512_15550), as in step 2 of reaction sequence 6.
3. L-Aspartate 4-semialdehyde <=> (2S,4S)-4-Hydroxy-2,3,4,5-tetrahydrodipicolinate. Reaction R10147 (dapA, TAMA11512_23500), as in step 3 of reaction sequence 9.
4. (2S,4S)-4-Hydroxy-2,3,4,5-tetrahydrodipicolinate <=> 2,3,4,5-Tetrahydrodipicolinate. Reaction R04198 (dapB), as in step 4 of reaction sequence 9. Alternatively: Reaction R04199 (dapB), as in step 4 of reaction sequence 9.
5. 2,3,4,5-Tetrahydrodipicolinate <=> N-Succinyl-2-L-amino-6-oxoheptanedioate. Reaction R04365.

The pathway described above: Metabolic pathways - Selenomonas sp. TAMA-11512
KEGG pathway selm01100
